Methionine Metabolism in an organism or community that the file does not name
Subsystem of bin_25_unicycler (gzampieri/coco_paper), a genome-scale metabolic model of an organism or community that the file does not name. It holds 5 reactions and 3 genes.
The model file names no subsystems; reactions are grouped by the subsystem or pathway that their identifiers have in BiGG, VMH, KEGG or MetaCyc, so a group may be only a fragment of its pathway.

reaction | equation | compartment | EC | gene rule | PMID
Cystathionine b-lyase | L-Cystathionine + H2O → L-Homocysteine + Ammonium + Pyruvate | cytosol | 4.4.1.8 | - | -
Adenosylhomocysteinase | S-Adenosyl-L-homocysteine + H2O ⇌ Adenosine + L-Homocysteine | cytosol | 3.3.1.1 | bin_25_unicycler__3_25 | -
Methionine adenosyltransferase | ATP + H2O + L-Methionine → S-Adenosyl-L-methionine + Phosphate + Diphosphate | cytosol | 2.5.1.6 | bin_25_unicycler__7_65 | -
Cytosine 5 methyltransferase | S-Adenosyl-L-methionine + Cytosine ⇌ S-Adenosyl-L-homocysteine + H+ + 5-Methylcytosine | cytosol | 2.1.1.37 | - | -
Methionine g lyase | H2O + L-Methionine → 2-Oxobutanoate + Ammonium + Methanethiol | cytosol | 4.4.1.11 | bin_25_unicycler__3_18 | -

Genes: bin_25_unicycler__3_25, bin_25_unicycler__7_65, bin_25_unicycler__3_18